AGORA2 Blautia nov ERR2230066: Valine, leucine, and isoleucine metabolism
Organism: Blautia nov ERR2230066
20 reactions and 12 genes.

reaction | equation | compartment | EC | gene rule | PMID
23DHMPO: (R)-2,3-Dihydroxy-3-methylpentanoate:NADP+ oxidoreductase | (R)-2,3-Dihydroxy-3-methylpentanoate + NADP+ ⇌ (R)-3-Hydroxy-3-methyl-2-oxopentanoate + H+ + NADPH | cytosol | 1.1.1.86 | ERR2230066.contigs.RAST.CDS.3423 | -
2AHBUTI: (S)-2-Aceto-2-hydroxybutanoate isomerase | (S)-2-Aceto-2-hydroxybutanoate ⇌ (R)-3-Hydroxy-3-methyl-2-oxopentanoate | cytosol | 1.1.1.86, 5.4.99.3 | ERR2230066.contigs.RAST.CDS.3423 | -
DHAD1: dihydroxy-acid dehydratase (2,3-dihydroxy-3-methylbutanoate) | (R)-2,3-Dihydroxy-3-methylbutanoate → 3-methyl-2-oxobutanoate + H2O | cytosol | 4.2.1.9 | ERR2230066.contigs.RAST.CDS.557 or ERR2230066.contigs.RAST.CDS.2133 or ERR2230066.contigs.RAST.CDS.1392 | -
3MOBS: 3-methyl-2-oxobutanoate synthase | 3-Carboxy-3-hydroxy-4-methylpentanoate + CoA + H+ ⇌ 3-methyl-2-oxobutanoate + Acetyl-CoA + H2O | cytosol | 2.3.3.13, 4.1.3.12 | ERR2230066.contigs.RAST.CDS.3131 | -
VALTA: Valine Transaminase | 2-Oxoglutarate + L-valine ⇌ 3-methyl-2-oxobutanoate + L-glutamate | cytosol | 2.6.1.42, 2.6.1.6 | ERR2230066.contigs.RAST.CDS.604 | -
ILETA: Isoleucine Transaminase | 2-Oxoglutarate + L-isoleucine ⇌ 3-methyl-2-oxopentanoate + L-glutamate | cytosol | 2.6.1.42 | ERR2230066.contigs.RAST.CDS.604 | -
OIVD3: 2-oxoisovalerate dehydrogenase (acylating; 3-methyl-2-oxopentanoate) | 3-methyl-2-oxopentanoate + CoA + NAD+ → 2-methylbutanoyl-CoA(4-) + CO2 + NADH | cytosol | 1.2.1.25 | - | -
LEUTA: Leucine Transaminase | 2-Oxoglutarate + L-leucine ⇌ 4-methyl-2-oxopentanoate + L-glutamate | cytosol | 2.6.1.42, 2.6.1.6, 2.6.1.67 | ERR2230066.contigs.RAST.CDS.604 | -
OIVD1r: 2-oxoisovalerate dehydrogenase (acylating; 4-methyl-2-oxopentaoate) | 4-methyl-2-oxopentanoate + CoA + NAD+ ⇌ CO2 + Isovaleryl-CoA + NADH | cytosol | 1.2.1.25 | - | -
DHAD2: Dihydroxy-acid dehydratase (2,3-dihydroxy-3-methylpentanoate) | (R)-2,3-Dihydroxy-3-methylpentanoate → 3-methyl-2-oxopentanoate + H2O | cytosol | 4.2.1.9 | ERR2230066.contigs.RAST.CDS.557 or ERR2230066.contigs.RAST.CDS.2133 or ERR2230066.contigs.RAST.CDS.1392 | -
IPMDr: 3-isopropylmalate dehydrogenase (EC 1.1.1.85) | 3-Carboxy-2-hydroxy-4-methylpentanoate + NAD+ ⇌ 3-Carboxy-4-methyl-2-oxopentanoate + H+ + NADH | cytosol | 1.1.1.85 | ERR2230066.contigs.RAST.CDS.1391 | -
IPPMIa: 3-isopropylmalate dehydratase | 3-Carboxy-2-hydroxy-4-methylpentanoate ⇌ 2-Isopropylmaleate + H2O | cytosol | 4.2.1.33 | ERR2230066.contigs.RAST.CDS.3425 or ERR2230066.contigs.RAST.CDS.3424 or (ERR2230066.contigs.RAST.CDS.3425 and ERR2230066.contigs.RAST.CDS.3424) | -
IPPMIb: 2-isopropylmalate hydratase | 2-Isopropylmaleate + H2O ⇌ 3-Carboxy-3-hydroxy-4-methylpentanoate | cytosol | 4.2.1.33 | ERR2230066.contigs.RAST.CDS.3425 or ERR2230066.contigs.RAST.CDS.3424 or (ERR2230066.contigs.RAST.CDS.3425 and ERR2230066.contigs.RAST.CDS.3424) | -
KARA1: ketol-acid reductoisomerase (2,3-dihydroxy-3-methylbutanoate) | (R)-2,3-Dihydroxy-3-methylbutanoate + NADP+ ⇌ (S)-2-Acetolactate + H+ + NADPH | cytosol | 1.1.1.86 | ERR2230066.contigs.RAST.CDS.3423 | -
ACLS_b: 2-Acetolactate pyruvate-lyase (carboxylating) | (S)-2-Acetolactate + Thiamine diphosphate ⇌ Hydroxy ethyl Thiamin diphosphate + Pyruvate | cytosol | 2.2.1.6 | ERR2230066.contigs.RAST.CDS.3422 and ERR2230066.contigs.RAST.CDS.1393 | -
ACHBPL: (S)-2-Aceto-2-hydroxybutanoate pyruvate-lyase (carboxylating) | 2-Oxobutanoate + Hydroxy ethyl Thiamin diphosphate ⇌ (S)-2-Aceto-2-hydroxybutanoate + Thiamine diphosphate | cytosol | 2.2.1.6 | ERR2230066.contigs.RAST.CDS.3422 and ERR2230066.contigs.RAST.CDS.1393 | -
ACLS_a: pyruvatethiamin diphosphate acetaldehydetransferase | H+ + Pyruvate + Thiamine diphosphate → CO2 + Hydroxy ethyl Thiamin diphosphate | cytosol | 2.2.1.6 | ERR2230066.contigs.RAST.CDS.3422 and ERR2230066.contigs.RAST.CDS.1393 | -
ALACI: (S)-2-Acetolactate isomerase | (S)-2-Acetolactate ⇌ 2-Oxo-3-hydroxyisovalerate | cytosol | 5.4.99.3, 1.1.1.86 | ERR2230066.contigs.RAST.CDS.3423 | -
KARA3: ketol-acid reductoisomerase (2,3-dihydroxy-3-methylbutanoate) | (R)-2,3-Dihydroxy-3-methylbutanoate + NADP+ ⇌ 2-Oxo-3-hydroxyisovalerate + H+ + NADPH | cytosol | 1.1.1.86 | ERR2230066.contigs.RAST.CDS.3423 | -
MACCOAT: 2-Methylacetyl-CoA thiolase | 2-methylacetoacetyl-CoA(4-) + CoA → Acetyl-CoA + Propanoyl-CoA | cytosol | 2.3.1.16 | ERR2230066.contigs.RAST.CDS.1231 | -

Genes: ERR2230066.contigs.RAST.CDS.3423, ERR2230066.contigs.RAST.CDS.3131, ERR2230066.contigs.RAST.CDS.3422, ERR2230066.contigs.RAST.CDS.1393, ERR2230066.contigs.RAST.CDS.557, ERR2230066.contigs.RAST.CDS.2133, ERR2230066.contigs.RAST.CDS.1392, ERR2230066.contigs.RAST.CDS.604, ERR2230066.contigs.RAST.CDS.1391, ERR2230066.contigs.RAST.CDS.3425, ERR2230066.contigs.RAST.CDS.3424, ERR2230066.contigs.RAST.CDS.1231